Nicotinate and nicotinamide metabolism in Pseudoalteromonas phenolica
Subsystem of KBase model GCF_001444405.1, a genome-scale metabolic model of Pseudoalteromonas phenolica. It holds 11 reactions and 10 genes.
The model file names no subsystems; reactions are grouped by the subsystem or pathway that their identifiers have in BiGG, VMH, KEGG or MetaCyc, so a group may be only a fragment of its pathway.

- H2O + Nicotinamide ribonucleotide -> Phosphate + N-Ribosylnicotinamide in the cytosol. Nicotinamide ribonucleotide phosphohydrolase (EC 3.1.3.5), encoded by PP2015_RS21065.
- Phosphate + N-Ribosylnicotinamide <-> H+ + Nicotinamide + Ribose 1-phosphate in the cytosol. N-Ribosylnicotinamide:orthophosphate ribosyltransferase (EC 2.4.2.1), encoded by PP2015_RS20000 and PP2015_RS15845.
- Phosphate + Nicotinate D-ribonucleoside <-> H+ + Niacin + Ribose 1-phosphate in the cytosol. Nicotinate D-ribonucleoside:orthophosphate ribosyltransferase (EC 2.4.2.1), encoded by PP2015_RS20000 and PP2015_RS15845.
- NAD + NADPH <-> NADH + NADP in the cytosol. NADPH:NAD+ oxidoreductase (B-specific) (EC 1.6.1.1, 1.6.1.2, 1.6.1.3), encoded by PP2015_RS00475.
- ATP + NAD <-> NADP + ADP + H+ in the cytosol. ATP:NAD+ 2'-phosphotransferase (EC 2.7.1.23), encoded by PP2015_RS09515.
- O2 + L-Aspartate -> H2O2 + H+ + Iminoaspartate in the cytosol. L-aspartate:oxygen oxidoreductase (EC 1.4.3.16), encoded by PP2015_RS09935.
- Glycerone-phosphate + Iminoaspartate -> 2 H2O + Phosphate + Quinolinate in the cytosol. glycerone phosphate:iminosuccinate alkyltransferase (cyclizing) (EC 2.5.1.72), encoded by PP2015_RS09670.
- H+ + PRPP + Quinolinate -> CO2 + PPi + Nicotinate ribonucleotide in the cytosol. Nicotinate-nucleotide:pyrophosphate phosphoribosyltransferase (carboxylating) (EC 2.4.2.19), encoded by PP2015_RS02940.
- H2O + Nicotinate ribonucleotide <-> Phosphate + Nicotinate D-ribonucleoside in the cytosol. Nicotinate D-ribonucleotide phosphohydrolase (EC 3.1.3.5), encoded by PP2015_RS21065.
- ATP + Nicotinate ribonucleotide <-> PPi + Deamido-NAD in the cytosol. ATP:nicotinamide-nucleotide adenylyltransferase (EC 2.7.7.1, 2.7.7.18), encoded by PP2015_RS13600.
- ATP + NH3 + Deamido-NAD -> NAD + PPi + AMP + 2 H+ in the cytosol. deamido-NAD+:ammonia ligase (AMP-forming) (EC 6.3.1.5, 6.3.5.1), encoded by PP2015_RS00220.